Cardiolipin Biosynthesis CL(20:4(5Z,8Z,11Z,14Z)/16:0/20:5(5Z,8Z,11Z,14Z,17Z)/20:5(5Z,8Z,11Z,14Z,17Z)) (SMP0681996)

Organism: Rattus norvegicus
Category: Metabolite Pathway / Metabolic

Description
Cardiolipin (CL) is an important component of the inner mitochondrial membrane where it constitutes about 20% of the total lipid composition. It is essential for the optimal function of numerous enzymes that are involved in mitochondrial energy metabolism (Wikipedia). Cardiolipin biosynthesis occurs mainly in the mitochondria, but there also exists an alternative synthesis route for CDP-diacylglycerol that takes place in the endoplasmic reticulum. This second route may supplement this pathway. All membrane-localized enzymes are coloured dark green in the image. First, dihydroxyacetone phosphate (or glycerone phosphate) from glycolysis is used by the cytosolic enzyme glycerol-3-phosphate dehydrogenase [NAD(+)] to synthesize sn-glycerol 3-phosphate. Second, the mitochondrial outer membrane enzyme glycerol-3-phosphate acyltransferase esterifies an acyl-group to the sn-1 position of sn-glycerol 3-phosphate to form 1-acyl-sn-glycerol 3-phosphate (lysophosphatidic acid or LPA). Third, the enzyme 1-acyl-sn-glycerol-3-phosphate acyltransferase converts LPA into phosphatidic acid (PA or 1,2-diacyl-sn-glycerol 3-phosphate) by esterifying an acyl-group to the sn-2 position of the glycerol backbone. PA is then transferred to the inner mitochondrial membrane to continue cardiolipin synthesis. Fourth, magnesium-dependent phosphatidate cytidylyltransferase catalyzes the conversion of PA into CDP-diacylglycerol. Fifth, CDP-diacylglycerol--glycerol-3-phosphate 3-phosphatidyltransferase synthesizes phosphatidylglycerophosphate (PGP). Sixth, phosphatidylglycerophosphatase and protein-tyrosine phosphatase dephosphorylates PGP to form phosphatidylglycerol (PG). Last, cardiolipin synthase catalyzes the synthesis of cardiolipin by transferring a phosphatidyl group from a second CDP-diacylglycerol to PG. It requires a divalent metal cation cofactor.

References
PMID 15057822, PMID 22673903, PMID 15489334, PMID 15632090